AGORA2 Streptococcus pneumoniae GA47562: Heme synthesis
Organism: Streptococcus pneumoniae GA47562
7 reactions and 2 genes.

- Fe2+ + Protoporphyrin => 2 H+ + Protoheme in the cytosol. Ferrochelatase, Cytosol, encoded by CN18_RS08815. MetaNetX MNXR70157.
- L-Glutamate 1-semialdehyde <=> 5-Amino-4-oxopentanoate in the cytosol. glutamate-1-semialdehyde aminotransferase (EC 5.4.3.8), no gene assigned. MetaNetX MNXR2422.
- 2 5-Amino-4-oxopentanoate => 2 H2O + H+ + Porphobilinogen in the cytosol. Porphobilinogen Synthase (EC 4.2.1.24), no gene assigned. Rhea 24067; KEGG R00036; MetaNetX MNXR103095.
- H2O + 4 Porphobilinogen => Hydroxymethylbilane + 4 Ammonium in the cytosol. Hydroxymethylbilane Synthase (EC 2.5.1.61, 4.3.1.8), no gene assigned. Rhea 13188; KEGG R00084; MetaNetX MNXR100658.
- Hydroxymethylbilane => H2O + Uroporphyrinogen III in the cytosol. Uroporphyrinogen-Iii Synthase (EC 4.2.1.75), no gene assigned. KEGG R03165; MetaNetX MNXR105139.
- 4 H+ + Uroporphyrinogen III => 4 CO2 + Coproporphyrinogen III in the cytosol. Uroporphyrinogen Decarboxylase (Uroporphyrinogen Iii) (EC 4.1.1.37), no gene assigned. KEGG R03197; MetaNetX MNXR105140.
- Coproporphyrinogen III + 2 H+ + O2 => 2 CO2 + 2 H2O + Protoporphyrinogen IX in the cytosol. Coproporphyrinogen Oxidase (O2 Required) (EC 1.3.3.3), encoded by CN18_RS06100. Rhea 18260; KEGG R03220; MetaNetX MNXR96880.